One subsystem of Annotated_Hydrocow_Kbase (AzizBenA/iABA974_SoF1_GEM), a genome-scale metabolic model of an organism or community that the file does not name: 10 reactions and 8 genes.
The model file names no subsystems; reactions are grouped by the subsystem or pathway that their identifiers have in BiGG, VMH, KEGG or MetaCyc, so a group may be only a fragment of its pathway.

- NADP + 5-Methyltetrahydrofolate <-> NADPH + H+ + 5-10-Methylenetetrahydrofolate in the cytosol. 5-methyltetrahydrofolate:NADP+ oxidoreductase (EC 1.5.1.20), encoded by Annotated_genome.CDS.1169.
- NADP + 5-10-Methylenetetrahydrofolate <-> NADPH + 5-10-Methenyltetrahydrofolate in the cytosol. 5,10-methylenetetrahydrofolate:NADP+ oxidoreductase (EC 1.5.1.5), encoded by Annotated_genome.CDS.3308.
- H2O + 5-10-Methenyltetrahydrofolate <-> H+ + 10-Formyltetrahydrofolate in the cytosol. 5,10-Methenyltetrahydrofolate 5-hydrolase(decyclizing) (EC 3.5.4.9), encoded by Annotated_genome.CDS.3308.
- 2 H+ + Tetrahydrofolate + N-Formyl-GAR <-> H2O + 5-10-Methenyltetrahydrofolate + GAR in the cytosol. rxn03005 (EC 2.1.2.2), encoded by Annotated_genome.CDS.286.
- H2O + 5-10-Methenyltetrahydrofolate <-> H+ + 5-Formyltetrahydrofolate in the cytosol. S-Aminomethyldihydrolipoylprotein:(6S)-tetrahydrofolate aminomethyltransferase (ammonia-forming) (EC 2.1.2.10), encoded by Annotated_genome.CDS.3248.
- ATP + 5-Formyltetrahydrofolate -> ADP + Phosphate + 5-10-Methenyltetrahydrofolate in the cytosol. 5-Formyltetrahydrofolate cyclo-ligase (ADP-forming) (EC 6.3.3.2), encoded by Annotated_genome.CDS.1261.
- NAD + 5-Methyltetrahydrofolate <-> NADH + H+ + 5-10-Methylenetetrahydrofolate in the cytosol. 5-methyltetrahydrofolate:NAD+ oxidoreductase (EC 1.5.1.20), encoded by Annotated_genome.CDS.1169.
- ATP + Formate + Tetrahydrofolate -> ADP + Phosphate + 10-Formyltetrahydrofolate in the cytosol. Formate:tetrahydrofolate ligase (ADP-forming) (EC 6.3.4.3), encoded by Annotated_genome.CDS.3975.
- NADP + Tetrahydrofolate <-> NADPH + H+ + Dihydrofolate in the cytosol. 5,6,7,8-Tetrahydrofolate:NADP+ oxidoreductase (EC 1.5.1.3), encoded by Annotated_genome.CDS.2030 or Annotated_genome.CDS.1236.
- NADP + Dihydrofolate <-> NADPH + H+ + Folate in the cytosol. Dihydrofolate:NADP+ oxidoreductase (EC 1.5.1.3), encoded by Annotated_genome.CDS.2030 or Annotated_genome.CDS.1236.

Subsystem: One carbon pool by folate